Fatty acid activation in Sporobacter termitidis DSM 10068
Subsystem of EMBL GEMs Sporobacter termitidis DSM 10068, a genome-scale metabolic model of Sporobacter termitidis DSM 10068. It holds 3 reactions and 3 genes.
The model file names no subsystems; reactions are grouped by the subsystem or pathway that their identifiers have in BiGG, VMH, KEGG or MetaCyc, so a group may be only a fragment of its pathway.

reaction | equation | compartment | EC | gene rule | PMID
Fatty acid  CoA ligase  hexadecanoate | ATP + CoA + Hexadecanoate (n-C16:0) => AMP + Palmitoyl-CoA (n-C16:0CoA) + Diphosphate | cytosol | 6.2.1.3 | WP_073075787.1 or WP_073081367.1 or WP_084726562.1 | -
Fatty acid  CoA ligase  hexadecenoate | ATP + CoA + Hexadecenoate (n-C16:1) => AMP + Hexadecenoyl-CoA (n-C16:1CoA) + Diphosphate | cytosol | - | WP_073075787.1 or WP_073081367.1 or WP_084726562.1 | -
Fatty acid  CoA ligase  octadecenoate | ATP + CoA + Octadecenoate (n-C18:1) => AMP + Octadecenoyl-CoA (n-C18:1CoA) + Diphosphate | cytosol | - | WP_073075787.1 or WP_073081367.1 or WP_084726562.1 | -